One subsystem of Model Exported from COBRA Toolbox (emilpaulitz/PCM), a genome-scale metabolic model of an organism or community that the file does not name: 5 reactions and 1 gene.

1. phosphatic acid phosphatase, EC 3.1.3.4
   H2O, water [chloroplast] + [GP1001] PA(16:0/16:0) [chloroplastMembrane] + 0.0206662 prot_G01456 [chloroplast] => Orthophosphate [chloroplast] + [GL0201] DG(16:0/16:0) [chloroplastMembrane]
   Genes: ATTul_0_5G64700

2. phosphatic acid phosphatase, EC 3.1.3.4
   H2O, water [chloroplast] + [GP1001] PA(18:1(9Z)/16:0), prokaryotic [chloroplastMembrane] + 0.0206662 prot_G01456 [chloroplast] => Orthophosphate [chloroplast] + [GL0201] DG(18:1(9Z)/16:0), prokaryotic [chloroplastMembrane]
   Genes: ATTul_0_5G64700

3. phosphatic acid phosphatase, EC 3.1.3.4
   H2O, water [chloroplast] + [GP1001] PA(16:0/18:2(9Z,12Z)), eukaryotic [chloroplastMembrane] + 0.0206662 prot_G01456 [chloroplast] => Orthophosphate [chloroplast] + [GL0201] DG(16:0/18:2(9Z,12Z)), eukaryotic [chloroplastMembrane]
   Genes: ATTul_0_5G64700

4. phosphatic acid phosphatase, EC 3.1.3.4
   H2O, water [chloroplast] + [GP1001] PA(18:2(9Z,12Z)/18:2(9Z,12Z)) [chloroplastMembrane] + 0.0206662 prot_G01456 [chloroplast] => Orthophosphate [chloroplast] + [GL0201] DG(18:2(9Z,12Z)/18:2(9Z,12Z)) [chloroplastMembrane]
   Genes: ATTul_0_5G64700

5. phosphatic acid phosphatase, EC 3.1.3.4
   H2O, water [chloroplast] + [GP1001] PA(18:1(9Z)_18:2(9Z,12Z)) [chloroplastMembrane] + 0.0206662 prot_G01456 [chloroplast] => Orthophosphate [chloroplast] + [GL0201] DG(18:1(9Z)_18:2(9Z,12Z)) [chloroplastMembrane]
   Genes: ATTul_0_5G64700

Subsystem: diacylglycerol synthesis, chloroplast